One subsystem of AGORA2 Acinetobacter baumannii 48055, a genome-scale metabolic model of Acinetobacter baumannii 48055, version 2.01: 14 reactions and 8 genes.

reaction | equation | compartment | EC | gene rule | PMID
1-deoxy-D-xylulose 5-phosphate synthase | Glyceraldehyde 3-phosphate + proton + Pyruvate → Carbon dioxide + 1-deoxy-D-xylulose 5-phosphate | cytosol | 4.1.3.37 | 1293574.3.1434.peg | -
1-deoxy-D-xylulose reductoisomerase, reversible | 1-deoxy-D-xylulose 5-phosphate + proton + Nicotinamide adenine dinucleotide phosphate - reduced ⇌ 2-C-methyl-D-erythritol 4-phosphate + Nicotinamide adenine dinucleotide phosphate | cytosol | 1.1.1.267 | H670_RS0108475 | -
2-C-methyl-D-erythritol 4-phosphate cytidylyltransferase | 2-C-methyl-D-erythritol 4-phosphate + CTP + proton → 4-(cytidine 5-diphospho)-2-C-methyl-D-erythritol + Diphosphate | cytosol | 2.7.7.60 | H670_RS0114660 | -
4-(cytidine 5-diphospho)-2-C-methyl-D-erythritol kinase | 4-(cytidine 5-diphospho)-2-C-methyl-D-erythritol + ATP → 2-phospho-4-(cytidine 5-diphospho)-2-C-methyl-D-erythritol + ADP + proton | cytosol | 2.7.1.148 | H670_RS0111840 | -
2-C-methyl-D-erythritol 2,4-cyclodiphosphate synthase | 2-phospho-4-(cytidine 5-diphospho)-2-C-methyl-D-erythritol → 2-C-methyl-D-erythritol 2,4-cyclodiphosphate + CMP | cytosol | 4.6.1.12 | H670_RS0108530 | -
2C-methyl-D-erythritol 2,4 cyclodiphosphate dehydratase | 2-C-methyl-D-erythritol 2,4-cyclodiphosphate + Nicotinamide adenine dinucleotide - reduced → 1-hydroxy-2-methyl-2-(E)-butenyl 4-diphosphate + Water + Nicotinamide adenine dinucleotide | cytosol | 1.17.7.1 | H670_RS0105150 | -
1-hydroxy-2-methyl-2-(E)-butenyl 4-diphosphate reductase (dmpp) | 1-hydroxy-2-methyl-2-(E)-butenyl 4-diphosphate + proton + Nicotinamide adenine dinucleotide - reduced → Dimethylallyl diphosphate + Water + Nicotinamide adenine dinucleotide | cytosol | 1.17.1.2 | H670_RS0106975 | -
4-hydroxy-3-methylbut-2-enyl diphosphate reductase (NADP), reversible | 1-hydroxy-2-methyl-2-(E)-butenyl 4-diphosphate + proton + Nicotinamide adenine dinucleotide phosphate - reduced ⇌ Dimethylallyl diphosphate + Water + Nicotinamide adenine dinucleotide phosphate | cytosol | 1.17.1.2 | H670_RS0106975 | -
1-hydroxy-2-methyl-2-(E)-butenyl 4-diphosphate reductase (ipdp) | 1-hydroxy-2-methyl-2-(E)-butenyl 4-diphosphate + proton + Nicotinamide adenine dinucleotide - reduced → Water + Isopentenyl diphosphate + Nicotinamide adenine dinucleotide | cytosol | 1.17.1.2 | H670_RS0106975 | -
all-trans-Heptaprenyltransferase | all-trans-Heptaprenyl diphosphate + Isopentenyl diphosphate → all-trans-Octaprenyl diphosphate + Diphosphate | cytosol | 2.5.1.90 | - | -
trans-hexaprenyltranstransferase | all-trans-Hexaprenyl diphosphate + Isopentenyl diphosphate → all-trans-Heptaprenyl diphosphate + Diphosphate | cytosol | 2.5.1.30 | - | -
Hexaprenyl-pyrophosphate-synthase | Farnesyl diphosphate + 3 Isopentenyl diphosphate → all-trans-Hexaprenyl diphosphate + 3 Diphosphate | cytosol | 2.5.1.83 | - | -
isopentenyl-diphosphateNAD(P)+ oxidoreductase | 1-hydroxy-2-methyl-2-(E)-butenyl 4-diphosphate + proton + Nicotinamide adenine dinucleotide phosphate - reduced → Water + Isopentenyl diphosphate + Nicotinamide adenine dinucleotide phosphate | cytosol | 1.17.1.2 | H670_RS0106975 | -
solanesyl-diphosphate:4-hydroxybenzoate nonaprenyltransferase | 4-hydroxybenzoate + all-trans-Nonaprenyl diphosphate; solanesyl diphosphate ⇌ Nonaprenyl-4-hydroxybenzoate + Diphosphate | cytosol | - | H670_RS0103605 | -

Genes: H670_RS0111840, H670_RS0106975, H670_RS0108475, 1293574.3.1434.peg, H670_RS0105150, H670_RS0108530, H670_RS0114660, H670_RS0103605

Subsystem: Terpenoid backbone biosynthesis